One subsystem of AGORA2 Bacillus cereus BAG2X1 3, a genome-scale metabolic model of Bacillus cereus BAG2X1 3, version 2.01: 5 reactions and 11 genes.

1. CDP-3,6-dideoxy-D-glucose 2-epimerase
   CDP-3,6-dideoxy-D-glucose <=> CDP-3,6-dideoxy-D-mannose  (cytosol)
   Genes: WP_000140140.1 or WP_000140115.1 or ICY_RS00820 or ICY_RS00490

2. ADP:glucose-1-phosphate adenylyltransferase
   ADP + D-Glucose 1-phosphate + H+ <=> ADP alpha-D-glucoside(2-) + phosphate  (cytosol)
   Genes: WP_000027822.1

3. Glucose-1-Phosphate Thymidylyltransferase, EC 2.7.7.24
   dTTP + D-Glucose 1-phosphate + H+ => dTDP-glucose(2-) + Diphosphate  (cytosol)
   Genes: ICY_RS17535
   MetaNetX MNXR69063

4. DTDPglucose 4, 6-Dehydratase, EC 4.2.1.46
   dTDP-glucose(2-) => dTDP-4-dehydro-6-deoxy-alpha-D-glucose(2-) + H2O  (cytosol)
   Genes: ICY_RS17525 or ICY_RS21015 or WP_001024173.1
   MetaNetX MNXR5009

5. ATP:D-ribose-5-phosphate 1-phosphotransferase
   ATP + alpha-D-Ribose 5-phosphate <=> ADP + H+ + D-Ribose 1,5-bisphosphate  (cytosol)
   Genes: WP_000281089.1 or ICY_RS00150

Genes: WP_000140140.1, WP_000140115.1, ICY_RS00820, ICY_RS00490, WP_000027822.1, ICY_RS17535, WP_000281089.1, ICY_RS00150, ICY_RS17525, ICY_RS21015, WP_001024173.1

Subsystem: Nucleotide sugar metabolism